Cardiolipin Biosynthesis CL(8:0/a-15:0/i-15:0/i-21:0) (PW422949)

Organism: Mus musculus
Category: Metabolic
Propagated by homology from PW365129

Summary
Cardiolipin (CL) is an important component of the inner mitochondrial membrane where it constitutes about 20% of the total lipid composition. It is essential for the optimal function of numerous enzymes that are involved in mitochondrial energy metabolism (Wikipedia). Cardiolipin biosynthesis occurs mainly in the mitochondria, but there also exists an alternative synthesis route for CDP-diacylglycerol that takes place in the endoplasmic reticulum. This second route may supplement this pathway. All membrane-localized enzymes are coloured dark green in the image. First, dihydroxyacetone phosphate (or glycerone phosphate) from glycolysis is used by the cytosolic enzyme glycerol-3-phosphate dehydrogenase [NAD(+)] to synthesize sn-glycerol 3-phosphate. Second, the mitochondrial outer membrane enzyme glycerol-3-phosphate acyltransferase esterifies an acyl-group to the sn-1 position of sn-glycerol 3-phosphate to form 1-acyl-sn-glycerol 3-phosphate (lysophosphatidic acid or LPA). Third, the enzyme 1-acyl-sn-glycerol-3-phosphate acyltransferase converts LPA into phosphatidic acid (PA or 1,2-diacyl-sn-glycerol 3-phosphate) by esterifying an acyl-group to the sn-2 position of the glycerol backbone. PA is then transferred to the inner mitochondrial membrane to continue cardiolipin synthesis. Fourth, magnesium-dependent phosphatidate cytidylyltransferase catalyzes the conversion of PA into CDP-diacylglycerol. Fifth, CDP-diacylglycerol--glycerol-3-phosphate 3-phosphatidyltransferase synthesizes phosphatidylglycerophosphate (PGP). Sixth, phosphatidylglycerophosphatase and protein-tyrosine phosphatase dephosphorylates PGP to form phosphatidylglycerol (PG). Last, cardiolipin synthase catalyzes the synthesis of cardiolipin by transferring a phosphatidyl group from a second CDP-diacylglycerol to PG. It requires a divalent metal cation cofactor.

Proteins
Glycerol-3-phosphate dehydrogenase [NAD(+)], cytoplasmic (Gpd1, P13707); Glycerol-3-phosphate dehydrogenase [NAD(+)], cytoplasmic (Gpd1, Q5DTS5); 1-Acyl-sn-glycerol-3-phosphate acyltransferase epsilon (Agpat5, Q9D1E8); 1-acyl-sn-glycerol-3-phosphate acyltransferase epsilon (Agpat5, Q8CGN6); Phosphatidate cytidylyltransferase 2 (Cds2, Q99L43); Phosphatidate cytidylyltransferase 2 (Cds2, Q6NSU1); CDP-diacylglycerol--glycerol-3-phosphate 3-phosphatidyltransferase, mitochondrial (Pgs1, Q8BHF7); CDP-diacylglycerol--glycerol-3-phosphate 3-phosphatidyltransferase, mitochondrial (Pgs1, Q8R4R7); Phosphatidylglycerophosphatase and protein-tyrosine phosphatase 1 (Ptpmt1, Q66GT5); Phosphatidylglycerophosphatase and protein-tyrosine phosphatase 1 (Ptpmt1, Q9D622); Glycerol-3-phosphate acyltransferase; Cardiolipin synthase

Genes in the diagram
Gpam, Crls1

Metabolites
Anteisopentadecanoyl-CoA; CDP-DG(i-15:0/i-21:0); Coenzyme A; Cytidine monophosphate; Cytidine triphosphate; Dihydroxyacetone phosphate; Glycerol 3-phosphate; Hydrogen Ion; LysoPA(8:0/0:0); NAD; NADH; Octanoyl-CoA; PA(8:0/a-15:0); PG(16:0/16:0); Phosphate; Pyrophosphate; Water

Reactions among these elements
1. Dihydroxyacetone phosphate + NADH => Glycerol 3-phosphate + NAD; catalysed by Glycerol-3-phosphate dehydrogenase [NAD(+)], cytoplasmic (Gpd1)
2. Octanoyl-CoA + Glycerol 3-phosphate => Coenzyme A + LysoPA(8:0/0:0); catalysed by Glycerol-3-phosphate acyltransferase (Gpam)
3. LysoPA(8:0/0:0) + Anteisopentadecanoyl-CoA => Coenzyme A + PA(8:0/a-15:0); catalysed by 1-Acyl-sn-glycerol-3-phosphate acyltransferase epsilon